One subsystem of AGORA2 Acinetobacter lwoffii CIP 70 31, a genome-scale metabolic model of Acinetobacter lwoffii CIP 70 31, version 2.01: 14 reactions and 18 genes.

1. 3,4-Dihydroxy-2-butanone-4-phosphate synthase, EC 4.1.99.12
   D-ribulose 5-phosphate(2-) → 3,4-dihydroxy-2-butanone 4-phosphate + Formate + H+  (cytosol)
   Genes: 1217667.3.2226_6.peg

2. riboflavin synthase, EC 2.5.1.9
   4-(1-D-Ribitylamino)-5-aminouracil + 3,4-dihydroxy-2-butanone 4-phosphate → 6,7-Dimethyl-8-(1-D-ribityl)lumazine + 2 H2O + phosphate  (cytosol)
   Genes: 1217667.3.2225_8.peg

3. riboflavin synthase, EC 2.5.1.9
   2 6,7-Dimethyl-8-(1-D-ribityl)lumazine → 4-(1-D-Ribitylamino)-5-aminouracil + Riboflavin  (cytosol)
   Genes: 1217667.3.3403_10.peg

4. Riboflavin Kinase, EC 2.7.1.26
   ATP + Riboflavin → ADP + FMN + H+  (cytosol)
   Genes: 1217667.3.2314_17_19.peg

5. FMN Adenylyltransferase, EC 2.7.7.2
   ATP + FMN + H+ → FAD + Diphosphate  (cytosol)
   Genes: 1217667.3.2314_17_19.peg

6. FMN reductase, EC 1.5.1.29
   FMN + H+ + NADH → Reduced FMN + NAD+  (cytosol)
   Genes: F924_RS17125 or WP_005105359.1

7. diaminohydroxyphosphoribosylaminopryrimidine deaminase (25drapp), EC 3.5.4.26
   2,5-Diamino-6-(ribosylamino)-4-(3H)-pyrimidinone 5-phosphate + H2O + H+ → 5-Amino-6-(5-phosphoribosylamino)uracil + Ammonium  (cytosol)
   Genes: 1217667.3.3405_2_5.peg

8. 5-amino-6-(5-phosphoribosylamino)uracil reductase, EC 1.1.1.193
   5-Amino-6-(5-phosphoribosylamino)uracil + H+ + NADPH → 5-Amino-6-(5-phosphoribitylamino)uracil + NADP+  (cytosol)
   Genes: 1217667.3.3405_2_5.peg

9. pyrimidine phosphatase, EC 3.1.3.-
   5-Amino-6-(5-phosphoribitylamino)uracil + H2O → 4-(1-D-Ribitylamino)-5-aminouracil + phosphate  (cytosol)
   Genes: WP_005104713.1

10. Ferroxidase, EC 1.16.3.1
   4 Fe2+ + 4 H+ + O2 → 4 Fe3+ + 2 H2O  (cytosol)
   Genes: F924_RS14435

11. GTP cyclohydrolase II, EC 3.5.4.25
   GTP + 3 H2O → 2,5-Diamino-6-hydroxy-4-(5-phosphoribosylamino)-pyrimidine + Formate + 2 H+ + Diphosphate  (cytosol)
   Genes: 1217667.3."2226_6.peg or 1217667.3.3225".peg

12. diaminohydroxyphosphoribosylaminopyrimidine deaminase, EC 3.5.4.26
   2,5-Diamino-6-hydroxy-4-(5-phosphoribosylamino)-pyrimidine + H2O + H+ → 5-Amino-6-(5-phosphoribosylamino)uracil + Ammonium  (cytosol)
   Genes: (F924_RS04710 and F924_RS04710) or (F924_RS15395 or WP_005104928.1)

13. GTP diphosphokinase, EC 2.7.6.5
   ATP + GTP → AMP + Guanosine 3-diphosphate 5-triphosphate + H+  (cytosol)
   Genes: F924_RS05055 or F924_RS04080 or WP_004281652.1

14. 5-Nucleotidase (dTMP), EC 3.1.3.35, 3.1.3.5, 3.1.3.89
   H2O + NMN → phosphate + N-Ribosylnicotinamide  (cytosol)
   Genes: F924_RS16125

Subsystem: Vitamin B2 metabolism